Path2Models BMID000000142213: Pyruvate metabolism
Organism: Natrinema pellirubrum (strain DSM 15624 / JCM 10476 / NCIMB 786)
29 reactions and 45 genes.
The model assigns no subsystems; reactions are grouped by the KEGG pathway of their KEGG reaction, so a group may be only a fragment of its pathway. Arrows are two-way because the pipeline did not curate directions.

1. Acetyl-CoA:acetyl-CoA C-acetyltransferase (MNXR341_i), EC 2.3.1.16, 2.3.1.9
   CoA + acetoacetyl-CoA(4-) ⇌ 2 acetyl-CoA(4-)  (intracellular)
   Genes: NATPE_RS10390 [Natpe_2216] or NATPE_RS11870 [Natpe_2523] or NATPE_RS13400 [Natpe_2845] or NATPE_RS16795 [Natpe_3551]
   KEGG R00238

2. acetyl-CoA:enzyme N6-(dihydrolipoyl)lysine S-acetyltransferase (MNXR15075_i), EC 2.3.1.12
   dihydrolipoylprotein + acetyl-CoA(4-) ⇌ CoA + [Dihydrolipoyllysine-residue acetyltransferase] S-acetyldihydrolipoyllysine  (intracellular)
   Genes: NATPE_RS01070 [Natpe_0222] or pdhA [Natpe_0220] or NATPE_RS01065 [Natpe_0221] or lpdA [Natpe_0223] or NATPE_RS07295 [Natpe_1515] or NATPE_RS17625 [Natpe_3719]
   KEGG R02569

3. R03270 (MNXR59470_i), EC 1.2.4.1
   H(+) + [Dihydrolipoyllysine-residue acetyltransferase] S-acetyldihydrolipoyllysine + Thiamine diphosphate ⇌ 2-Hydroxyethyl-ThPP + Enzyme N6-(lipoyl)lysine  (intracellular)
   Genes: pdhA [Natpe_0220] or NATPE_RS01065 [Natpe_0221] or NATPE_RS01070 [Natpe_0222] or lpdA [Natpe_0223] or NATPE_RS07295 [Natpe_1515] or NATPE_RS17625 [Natpe_3719]
   KEGG R03270

4. pyruvate:thiamin diphosphate acetaldehydetransferase (decarboxylating) (MNXR59103_i), EC 1.2.4.1, 2.2.1.6, 4.1.1.1
   H(+) + H(+) + pyruvate + Thiamine diphosphate ⇌ CO(2) + 2-Hydroxyethyl-ThPP  (intracellular)
   Genes: pdhA [Natpe_0220] or NATPE_RS01065 [Natpe_0221] or ilvN [Natpe_0981] or ilvB [Natpe_0982] or NATPE_RS08450 [Natpe_1762] or NATPE_RS15045 [Natpe_3185] or NATPE_RS01070 [Natpe_0222] or lpdA [Natpe_0223] or NATPE_RS07295 [Natpe_1515] or NATPE_RS17625 [Natpe_3719]
   KEGG R00014

5. ATP:oxaloacetate carboxy-lyase (transphosphorylating;phosphoenolpyruvate-forming) (MNXR4383_i), EC 4.1.1.49
   CO(2) + ADP + phosphoenolpyruvate ⇌ ATP + oxaloacetate  (intracellular)
   Genes: NATPE_RS11340 [Natpe_2412] or ppc [Natpe_2033]
   KEGG R00341

6. (S)-malate:NAD+ oxidoreductase (MNXR3464_i), EC 1.1.1.299, 1.1.1.37, 1.1.1.38
   H(+) + NADH(2-) + oxaloacetate ⇌ NAD(+) + (S)-malate  (intracellular)
   Genes: mdh [Natpe_3827]
   KEGG R00342

7. (S)-malate hydro-lyase (fumarate-forming) (MNXR2338_i), EC 4.2.1.2
   H2O + fumarate(2-) ⇌ (S)-malate  (intracellular)
   Genes: NATPE_RS10860 [Natpe_2311]
   KEGG R01082

8. (S)-Malate:NADP+ oxidoreductase(oxaloacetate-decarboxylating) (MNXR3471_i), EC 1.1.1.38, 1.1.1.39, 1.1.1.40, 4.1.1.3
   CO(2) + pyruvate + NADPH ⇌ NADP(+) + (S)-malate  (intracellular)
   Genes: NATPE_RS05910 [Natpe_1228] or NATPE_RS20775 [Natpe_4436]
   KEGG R00216

9. (S)-Malate:(acceptor) oxidoreductase (MNXR59231_i), EC 1.1.5.4, 1.1.99.16
   H(+) + FAD + (S)-malate ⇌ H(+) + FADH2 + oxaloacetate  (intracellular)
   Genes: NATPE_RS01455 [Natpe_0302]
   KEGG R01257

10. phosphate:oxaloacetate carboxy-lyase (adding phosphate;phosphoenolpyruvate-forming) (MNXR4381_i), EC 4.1.1.31
   H(+) + oxaloacetate + phosphate ⇌ CO(2) + H2O + phosphoenolpyruvate  (intracellular)
   Genes: ppc [Natpe_2033] or NATPE_RS11340 [Natpe_2412]
   KEGG R00345

11. (S)-malate:NAD+ oxidoreductase (decarboxylating) (MNXR3470_i), EC 1.1.1.38, 1.1.1.39, 1.1.1.40, 4.1.1.3
   NAD(+) + (S)-malate ⇌ NADH(2-) + CO(2) + pyruvate  (intracellular)
   Genes: NATPE_RS05910 [Natpe_1228] or NATPE_RS20775 [Natpe_4436]
   KEGG R00214

12. pyruvate:ferredoxin 2-oxidoreductase (CoA-acetylating) (MNXR56605_i), EC 1.2.7.-, 1.2.7.1
   H(+) + CO(2) + reduced ferredoxin + acetyl-CoA(4-) ⇌ CoA + oxidized ferredoxin + pyruvate  (intracellular)
   Genes: pdhA [Natpe_0220] or NATPE_RS01065 [Natpe_0221] or NATPE_RS01070 [Natpe_0222] or lpdA [Natpe_0223] or NATPE_RS07295 [Natpe_1515] or NATPE_RS17625 [Natpe_3719]
   KEGG R01196

13. ATP:pyruvate 2-O-phosphotransferase (MNXR4545_i), EC 2.7.1.40
   pyruvate + ATP ⇌ H(+) + ADP + phosphoenolpyruvate  (intracellular)
   Genes: pyk [Natpe_3319] or ndk [Natpe_1711] or ppsA [Natpe_3085]
   KEGG R00200

14. ATP:pyruvate,water phosphotransferase (MNXR4414_i), EC 2.7.9.2
   H2O + pyruvate + ATP ⇌ 2 H(+) + AMP + phosphoenolpyruvate + phosphate  (intracellular)
   Genes: ppsA [Natpe_3085] or pyk [Natpe_3319]
   KEGG R00199

15. NTP:pyruvate O2-phosphotransferase (MNXR15015_i), EC 2.7.1.40
   pyruvate + ribonucleoside triphosphate ⇌ ribonucleoside diphosphate + phosphoenolpyruvate  (intracellular)
   Genes: pyk [Natpe_3319] or ppsA [Natpe_3085]
   KEGG R02320

16. GTP:oxaloacetate carboxy-lyase (adding GTP;phosphoenolpyruvate-forming) (MNXR55831_i), EC 4.1.1.32
   H(+) + oxaloacetate + GTP ⇌ CO(2) + GDP(2-) + phosphoenolpyruvate  (intracellular)
   Genes: ppc [Natpe_2033] or NATPE_RS11340 [Natpe_2412]
   KEGG R00431

17. ITP:oxaloacetate carboxy-lyase (adding ITP; phosphoenolpyruvate-forming) (MNXR57656_i), EC 4.1.1.32, 4.1.1.49
   H(+) + CO(2) + phosphoenolpyruvate + IDP ⇌ ITP(3-) + oxaloacetate  (intracellular)
   Genes: ppc [Natpe_2033] or NATPE_RS11340 [Natpe_2412]
   KEGG R00726

18. (S)-malate:NADP+ oxidoreductase (MNXR3468_i), EC 1.1.1.299, 1.1.1.82
   H(+) + oxaloacetate + NADPH ⇌ NADP(+) + (S)-malate  (intracellular)
   Genes: mdh [Natpe_3827]
   KEGG R00343

19. Acetyl-CoA:formate C-acetyltransferase (MNXR4175_i), EC 1.97.1.4, 2.3.1.54
   CoA + pyruvate ⇌ acetyl-CoA(4-) + formate  (intracellular)
   Genes: pdhA [Natpe_0220] or NATPE_RS01065 [Natpe_0221] or NATPE_RS01070 [Natpe_0222] or lpdA [Natpe_0223] or NATPE_RS07295 [Natpe_1515] or NATPE_RS17625 [Natpe_3719]
   KEGG R00212

20. acetyl-CoA:3-methyl-2-oxobutanoate C-acetyltransferase (thioester-hydrolysing, carboxymethyl-forming) (MNXR3135_i), EC 2.3.3.13, 4.1.3.12
   H2O + acetyl-CoA(4-) + 3-methyl-2-oxobutanoate ⇌ H(+) + CoA + (2S)-2-isopropylmalate(2-)  (intracellular)
   Genes: NATPE_RS04785 [Natpe_0984]
   KEGG R01213

21. acetyl adenylate:CoA acetyltransferase (MNXR56276_i), EC 6.2.1.1
   H(+) + AMP + acetyl-CoA(4-) ⇌ CoA + acetyl AMP  (intracellular)
   Genes: NATPE_RS01520 [Natpe_0314] or NATPE_RS09010 [Natpe_1903] or acs [Natpe_2678] or acs [Natpe_2680] or NATPE_RS13765 [Natpe_2921] or NATPE_RS14495 [Natpe_3072]
   KEGG R00236

22. ATP:acetate adenylyltransferase (MNXR56306_i), EC 6.2.1.1
   H(+) + acetate + ATP ⇌ diphosphate(3-) + acetyl AMP  (intracellular)
   Genes: NATPE_RS01520 [Natpe_0314] or NATPE_RS09010 [Natpe_1903] or acs [Natpe_2678] or acs [Natpe_2680] or NATPE_RS13765 [Natpe_2921] or NATPE_RS14495 [Natpe_3072]
   KEGG R00316

23. Acetyl-CoA:propanoate CoA-transferase (MNXR8460_i), EC 2.8.3.1
   acetate + propionyl-CoA(4-) ⇌ acetyl-CoA(4-) + propionate  (intracellular)
   Genes: NATPE_RS08980 [Natpe_1897]
   KEGG R00928

24. Acetyl-CoA:carbon-dioxide ligase (ADP-forming) (MNXR358_i), EC 6.4.1.2
   H(+) + malonyl-CoA(5-) + ADP + phosphate ⇌ acetyl-CoA(4-) + ATP + bicarbonate  (intracellular)
   Genes: NATPE_RS11960 [Natpe_2541] or NATPE_RS13775 [Natpe_2923]
   KEGG R00742

25. Acetate:CoA ligase (ADP-forming) (MNXR9724_i), EC 6.2.1.13
   CoA + acetate + ATP ⇌ acetyl-CoA(4-) + ADP + phosphate  (intracellular)
   Genes: NATPE_RS01520 [Natpe_0314] or NATPE_RS09010 [Natpe_1903] or acs [Natpe_2678] or acs [Natpe_2680] or NATPE_RS13765 [Natpe_2921] or NATPE_RS14495 [Natpe_3072]
   KEGG R00229

26. enzyme N6-(dihydrolipoyl)lysine:NAD+ oxidoreductase (MNXR60456_i), EC 1.8.1.4
   H(+) + NADH(2-) + Enzyme N6-(lipoyl)lysine ⇌ dihydrolipoylprotein + NAD(+)  (intracellular)
   Genes: lpdA [Natpe_0223] or NATPE_RS07295 [Natpe_1515] or NATPE_RS17625 [Natpe_3719] or NATPE_RS09850 [Natpe_2103] or NATPE_RS09855 [Natpe_2104] or NATPE_RS13730 [Natpe_2914] or NATPE_RS13735 [Natpe_2915] or pdhA [Natpe_0220] or NATPE_RS01065 [Natpe_0221] or NATPE_RS01070 [Natpe_0222]
   KEGG R07618

27. (R)-S-Lactoylglutathione methylglyoxal-lyase (isomerizing) (MNXR3231_i), EC 4.4.1.5
   methylglyoxal + glutathione ⇌ (R)-S-lactoylglutathionate(1-)  (intracellular)
   Genes: NATPE_RS03550 [Natpe_0730] or NATPE_RS06585 [Natpe_1367]
   KEGG R02530

28. Acetyl phosphate phosphohydrolase (MNXR461_i), EC 3.6.1.7
   H2O + acetyl phosphate(2-) ⇌ H(+) + acetate + phosphate  (intracellular)
   Genes: NATPE_RS05810 [Natpe_1206]
   KEGG R00317

29. Succinate:ubiquinone oxidoreductase (MNXR35686_i), EC 1.3.5.1
   succinate(2-) + Ubiquinone ⇌ Ubiquinol + fumarate(2-)  (intracellular)
   Genes: NATPE_RS12385 [Natpe_2628] or sdhC [Natpe_2636] or NATPE_RS12430 [Natpe_2637] or NATPE_RS12435 [Natpe_2638] or NATPE_RS12440 [Natpe_2639]
   KEGG R02164

Genes: pdhA, NATPE_RS01065, ilvN, ilvB, NATPE_RS08450, NATPE_RS15045, NATPE_RS01070, lpdA, NATPE_RS07295, NATPE_RS17625, pyk, ndk, ppsA, NATPE_RS09850, NATPE_RS09855, NATPE_RS13730, NATPE_RS13735, NATPE_RS11340, ppc, NATPE_RS10860, mdh, NATPE_RS10390, NATPE_RS11870, NATPE_RS13400, NATPE_RS16795, NATPE_RS04785, NATPE_RS03550, NATPE_RS06585, NATPE_RS05910, NATPE_RS20775, NATPE_RS01455, NATPE_RS01520, NATPE_RS09010, acs, NATPE_RS13765, NATPE_RS14495, NATPE_RS08980, NATPE_RS05810, NATPE_RS11960, NATPE_RS13775, NATPE_RS12385, sdhC, NATPE_RS12430, NATPE_RS12435, NATPE_RS12440